Galactose metabolism in Escherichia coli 95 0943
Subsystem of AGORA2 Escherichia coli 95 0943, a genome-scale metabolic model of Escherichia coli 95 0943, version 2.01. It holds 15 reactions and 21 genes.

1. 2-dehydro-3-deoxy-6-phosphogalactonate aldolase (DDPGALA), EC 4.1.2.21
   2-Dehydro-3-deoxy-D-galactonate 6-phosphate <-> Glyceraldehyde 3-phosphate + Pyruvate  (cytosol)
   Genes: EC950943_RS06290

2. Tagatose-bisphosphate aldolase (TGBPA), EC 4.1.2.40
   D-Tagatose 1,6-biphosphate <-> Dihydroxyacetone phosphate + Glyceraldehyde 3-phosphate  (cytosol)
   Genes: EC950943_RS05915

3. galactose-6-phosphate isomerase (GAL6PI), EC 5.3.1.26
   6-Phospho-D-galactose <-> D-Tagatose 6-phosphate  (cytosol)
   Genes: EC950943_RS23865 or WP_000151715.1

4. Galactitol-1-phosphate dehydrogenase (GLTPD), EC 1.1.1.251
   Galactitol 1-phosphate + Nicotinamide adenine dinucleotide <-> proton + Nicotinamide adenine dinucleotide - reduced + D-Tagatose 6-phosphate  (cytosol)
   Genes: (EC950943_RS11430 or WP_000844219.1) or (EC950943_RS11430 or WP_000844219.1)

5. galactitol-1-phosphate:NAD+ oxidoreductase (GTLPOR)
   Galactitol 1-phosphate + Nicotinamide adenine dinucleotide <-> L-Tagatose 6-phosphate + Nicotinamide adenine dinucleotide - reduced  (cytosol)
   Genes: EC950943_RS11430 or WP_000844219.1

6. 3-Ketolactose galactohydrolase (KLGH)
   3-Ketolactose + Water <-> 3-Keto-beta-D-galactose + beta D-glucose  (cytosol)
   Genes: EC950943_RS22315 or WP_000177948.1

7. b-galactosidase (LACZ), EC 3.2.1.23
   Water + Lactose -> D-Galactose + D-glucose  (cytosol)
   Genes: (WP_000177948.1 or EC950943_RS22315) or (EC950943_RS22315 or WP_000177948.1)

8. D-Galactose:NAD+ 1-oxidoreductase (DGALOR)
   D-Galactose + proton + Nicotinamide adenine dinucleotide - reduced <-> galactitol + Nicotinamide adenine dinucleotide  (cytosol)
   Genes: WP_001186359.1

9. D-Galactose:NADP+ 1-Oxidoreductase (GALOR), EC 1.1.1.21
   D-Galactose + proton + Nicotinamide adenine dinucleotide phosphate - reduced <-> galactitol + Nicotinamide adenine dinucleotide phosphate  (cytosol)
   Genes: WP_001186359.1

10. Galactokinase (GALK), EC 2.7.1.6
   ATP + D-Galactose -> ADP + D-galactopyranose 1-phosphate + proton  (cytosol)
   Genes: EC950943_RS20370 or WP_000053415.1

11. Galactose-1-Phosphate Uridylyltransferase (GALT), EC 2.7.7.10, 2.7.7.64
   D-galactopyranose 1-phosphate + proton + UTP <-> Diphosphate + UDP-D-galactose(2-)  (cytosol)
   Genes: WP_000191541.1 or EC950943_RS20365

12. UDPglucose 4-Epimerase (UDPG4E), EC 5.1.3.2
   UDPglucose <-> UDP-D-galactose(2-)  (cytosol)
   Genes: WP_001265443.1 or EC950943_RS20360 or EC950943_RS11640

13. UDPglucose-Hexose-1-Phosphate Uridylyltransferase (UGLT), EC 2.7.7.12
   D-galactopyranose 1-phosphate + UDPglucose <-> D-Glucose 1-phosphate + UDP-D-galactose(2-)  (cytosol)

14. UTP-Glucose-1-Phosphate Uridylyltransferase (GALU), EC 2.7.7.9
   D-Glucose 1-phosphate + proton + UTP <-> Diphosphate + UDPglucose  (cytosol)
   Genes: WP_000718995.1 or EC950943_RS11645 or EC950943_RS16370 or WP_000183060.1

15. 1,4-Lactone hydroxyacylhydrolase (LHAH)
   1,4-Lactone + Water <-> 4-Hydroxyacid + proton  (cytosol)
   Genes: WP_000635546.1